Cardiolipin Biosynthesis CL(i-12:0/13:0/19:0/25:0) (SMP0228004)

Organism: Homo sapiens
Category: Metabolite Pathway / Metabolic

Summary:
Cardiolipin (CL) is an important component of the inner mitochondrial membrane where it constitutes about 20% of the total lipid composition. It is essential for the optimal function of numerous enzymes that are involved in mitochondrial energy metabolism (Wikipedia). Cardiolipin biosynthesis occurs mainly in the mitochondria, but there also exists an alternative synthesis route for CDP-diacylglycerol that takes place in the endoplasmic reticulum. This second route may supplement this pathway. All membrane-localized enzymes are coloured dark green in the image. First, dihydroxyacetone phosphate (or glycerone phosphate) from glycolysis is used by the cytosolic enzyme glycerol-3-phosphate dehydrogenase [NAD(+)] to synthesize sn-glycerol 3-phosphate. Second, the mitochondrial outer membrane enzyme glycerol-3-phosphate acyltransferase esterifies an acyl-group to the sn-1 position of sn-glycerol 3-phosphate to form 1-acyl-sn-glycerol 3-phosphate (lysophosphatidic acid or LPA). Third, the enzyme 1-acyl-sn-glycerol-3-phosphate acyltransferase converts LPA into phosphatidic acid (PA or 1,2-diacyl-sn-glycerol 3-phosphate) by esterifying an acyl-group to the sn-2 position of the glycerol backbone. PA is then transferred to the inner mitochondrial membrane to continue cardiolipin synthesis. Fourth, magnesium-dependent phosphatidate cytidylyltransferase catalyzes the conversion of PA into CDP-diacylglycerol. Fifth, CDP-diacylglycerol--glycerol-3-phosphate 3-phosphatidyltransferase synthesizes phosphatidylglycerophosphate (PGP). Sixth, phosphatidylglycerophosphatase and protein-tyrosine phosphatase dephosphorylates PGP to form phosphatidylglycerol (PG). Last, cardiolipin synthase catalyzes the synthesis of cardiolipin by transferring a phosphatidyl group from a second CDP-diacylglycerol to PG. It requires a divalent metal cation cofactor.

Proteins:
Glycerol-3-phosphate dehydrogenase [NAD(+)], cytoplasmic (GPD1, P21695); 1-Acyl-sn-glycerol-3-phosphate acyltransferase epsilon (AGPAT5, Q9NUQ2); Phosphatidate cytidylyltransferase 2 (CDS2, O95674); CDP-diacylglycerol--glycerol-3-phosphate 3-phosphatidyltransferase, mitochondrial (PGS1, Q32NB8); Phosphatidylglycerophosphatase and protein-tyrosine phosphatase 1 (PTPMT1, Q8WUK0); Cardiolipin synthase (CRLS1, Q9UJA2); Glycerol-3-phosphate acyltransferase

Genes in the diagram:
GPAM

Metabolites:
Coenzyme A; Cytidine monophosphate; Cytidine triphosphate; Dihydroxyacetone phosphate; Glycerol 3-phosphate; Hydrogen Ion; Isododecanoyl-CoA; LysoPA(i-12:0/0:0); NAD; NADH; PG(16:0/16:0); Phosphate; Pyrophosphate; Tridecanoyl-CoA; Water

Reactions among these elements:
1. Dihydroxyacetone phosphate + NADH => Glycerol 3-phosphate + NAD; catalysed by Glycerol-3-phosphate dehydrogenase [NAD(+)], cytoplasmic (GPD1)
2. Isododecanoyl-CoA + Glycerol 3-phosphate => Coenzyme A + LysoPA(i-12:0/0:0); catalysed by Glycerol-3-phosphate acyltransferase (GPAM)

References:
PMID 16678169, PMID 21173190, PMID 22409430, PMID 18238778, PMID 24549054, PMID 7772607, PMID 14702039, PMID 17974005